1778.48 (emmamglass/ProbioticsAndWomensHealth): Transport
Organism: Mycobacterium gordonae
41 reactions.
The model file names no subsystems; reactions are grouped by the subsystem or pathway that their identifiers have in BiGG, VMH, KEGG or MetaCyc, so a group may be only a fragment of its pathway.

1. Sulfite Reductase (methylmenaquinone)
   Sulfite [extracellular] + 3 methymenaquinol 7 [extracellular] <-> 3 methylmenaquinone 7 [cytosol] + 3 H2O [cytosol] + H2S [cytosol]

2. Tetrathionate Reductase
   Tetrathionate [extracellular] + methymenaquinol 7 [extracellular] <-> 2 H2S2O3 [cytosol] + methylmenaquinone 7 [cytosol]

3. Light_rxn_1
   2 NADPH [cytosol] + O2 [cytosol] + 14 H+ [cytosol] -> 2 H2O [extracellular] + 12 H+ [extracellular] + 2 NADP [cytosol]

4. tryptophan uptake
   L-Tryptophan [extracellular] <-> L-Tryptophan [cytosol]

5. Abc-Type Manganese Permease Complex, EC 3.6.3.35, 3.A.1.15.-, 7.2.2.c
   Mn2+ [extracellular] + H2O [extracellular] + ATP [cytosol] <-> Mn2+ [cytosol] + ADP [cytosol] + Phosphate [cytosol] + H+ [cytosol]

6. Thiamine transport via diffusion (extracellular to periplasm)
   Thiamin [extracellular] <-> Thiamin [cytosol]

7. ATP phosphohydrolase (polar-amino-acid-importing), EC 3.6.3.21
   H2O [extracellular] + ATP [cytosol] + L-Tyrosine [extracellular] -> ADP [cytosol] + Phosphate [cytosol] + H+ [cytosol] + L-Tyrosine [cytosol]

8. sulfate transport exchange via proton symport
   H+ [extracellular] + Sulfite [extracellular] <-> H+ [cytosol] + Sulfite [cytosol]

9. Trans-Rxnbwi-115362.Ce.Maizeexp.Val_Val
   L-Valine [extracellular] <-> L-Valine [cytosol]

10. Cotransport of L-phenylalanine and H+
   2 L-Phenylalanine [extracellular] + 2 H+ [extracellular] <-> 2 L-Phenylalanine [cytosol] + 2 H+ [cytosol]

11. calcium efflux  via ABC system, EC 3.6.3.-, 3.6.3.8, 7.2.2.h
   Ca2+ [extracellular] + H2O [extracellular] + ATP [cytosol] <-> Ca2+ [cytosol] + ADP [cytosol] + Phosphate [cytosol] + H+ [cytosol]

12. Folate Transport (Plasma Membrane)
   Folate [extracellular] <-> Folate [cytosol]

13. Riboflavin permease
   Riboflavin [extracellular] <-> Riboflavin [cytosol]

14. D-Fructose 6-phosphate transport via proton symport
   D-fructose-6-phosphate [extracellular] + H+ [extracellular] <-> H+ [cytosol] + D-fructose-6-phosphate [cytosol]

15. Fructose-6-phosphate transport via phosphate antiport
   D-fructose-6-phosphate [extracellular] + 2 Phosphate [extracellular] <-> 2 Phosphate [cytosol] + D-fructose-6-phosphate [cytosol]

16. sulfate transport in via proton symport, EC 2.A.53.-.-
   Sulfate [extracellular] + H+ [extracellular] <-> Sulfate [cytosol] + H+ [cytosol]

17. sulfate transport via sodium symport
   Sulfate [extracellular] + 2 Na+ [extracellular] <-> Sulfate [cytosol] + 2 Na+ [cytosol]

18. Cotransport of L-leucine and H+
   2 L-Leucine [extracellular] + 2 H+ [extracellular] <-> 2 H+ [cytosol] + 2 L-Leucine [cytosol]

19. Monosaccharide-Transporting Atpase, EC 3.6.3.17
   Thyminose [extracellular] + H2O [extracellular] + ATP [cytosol] -> ADP [cytosol] + Phosphate [cytosol] + H+ [cytosol] + Thyminose [cytosol]

20. Chloride/Proton Antiport
   2 Cl- [extracellular] + H+ [extracellular] <-> H+ [cytosol] + 2 Cl- [cytosol]

21. Vitamin B6 Transport (Plasma Membrane)
   Pyridoxol [extracellular] <-> Pyridoxol [cytosol]

22. L-proline transport via diffusion (extracellular to periplasm)
   L-Proline [extracellular] <-> L-Proline [cytosol]

23. Phosphate-Transporting Atpase, EC 3.6.3.27, 3.A.1.7.-, 7.3.2.1
   H2O [extracellular] + Phosphate [extracellular] + ATP [cytosol] -> ADP [cytosol] + 2 Phosphate [cytosol] + H+ [cytosol]

24. Cotransport of L-methionine and H+
   2 L-Methionine [extracellular] + 2 H+ [extracellular] <-> 2 L-Methionine [cytosol] + 2 H+ [cytosol]

25. Mg2+-Importing Atpase, EC 3.6.3.2, 7.2.2.m
   H2O [extracellular] + ATP [cytosol] + Mg [extracellular] -> ADP [cytosol] + Phosphate [cytosol] + H+ [cytosol] + Mg [cytosol]

26. Cobalt (Co+2) ABC transporter (periplasm)
   H2O [extracellular] + ATP [cytosol] + Co2+ [extracellular] <-> ADP [cytosol] + Phosphate [cytosol] + H+ [cytosol] + Co2+ [cytosol]

27. Pantothenate transport via diffusion (extracellular to periplasm)
   PAN [extracellular] <-> PAN [cytosol]

28. Nicotinamide Transport
   Nicotinamide [extracellular] <-> Nicotinamide [cytosol]

29. TRANS-RXN0-240.cp
   BIOT [extracellular] <-> BIOT [cytosol]

30. Cotransport of L-cysteine and H+
   2 H+ [extracellular] + 2 L-Cysteine [extracellular] <-> 2 H+ [cytosol] + 2 L-Cysteine [cytosol]

31. Atp Phosphohydrolase (Polar-Amino-Acid-Importing), EC 3.6.3.21
   L-Lysine [extracellular] + H2O [extracellular] + ATP [cytosol] -> ADP [cytosol] + Phosphate [cytosol] + L-Lysine [cytosol] + H+ [cytosol]

32. Cotransport of L-serine and H+
   2 L-Serine [extracellular] + 2 H+ [extracellular] <-> 2 L-Serine [cytosol] + 2 H+ [cytosol]

33. Cotransport of L-histidine and H+
   2 H+ [extracellular] + 2 L-Histidine [extracellular] <-> 2 H+ [cytosol] + 2 L-Histidine [cytosol]

34. sodium independent glutamine/arginine exchange
   L-Arginine [extracellular] + L-Glutamine [extracellular] <-> L-Arginine [cytosol] + L-Glutamine [cytosol]

35. Cotransport of L-alanine and H+
   2 L-Alanine [extracellular] + 2 H+ [extracellular] <-> 2 L-Alanine [cytosol] + 2 H+ [cytosol]

36. Nonpolar-Amino-Acid-Transporting Atpase, EC 3.6.3.22
   L-Isoleucine [extracellular] + H2O [extracellular] + ATP [cytosol] -> ADP [cytosol] + Phosphate [cytosol] + H+ [cytosol] + L-Isoleucine [cytosol]

37. glucose transport via diffusion (extracellular to periplasm)
   D-Glucose [extracellular] <-> D-Glucose [cytosol]

38. Atp Phosphohydrolase (Polar-Amino-Acid-Importing), EC 3.6.3.21
   L-Threonine [extracellular] + H2O [extracellular] + ATP [cytosol] -> ADP [cytosol] + Phosphate [cytosol] + H+ [cytosol] + L-Threonine [cytosol]

39. Cotransport of L-glycine and H+
   2 Glycine [extracellular] + 2 H+ [extracellular] <-> 2 Glycine [cytosol] + 2 H+ [cytosol]

40. aspartate-glutamate peroxisomal shuttle
   L-Glutamate [extracellular] + L-Aspartate [extracellular] <-> L-Glutamate [cytosol] + L-Aspartate [cytosol]

41. L-asparagine transport via ABC system (periplasm), EC 3.6.3.21
   H2O [extracellular] + ATP [cytosol] + L-Asparagine [extracellular] -> ADP [cytosol] + Phosphate [cytosol] + H+ [cytosol] + L-Asparagine [cytosol]